One subsystem of SRR9206203.asm1 (Gibbons-Lab/2021_microbiome_course_data), a genome-scale metabolic model of an organism or community that the file does not name: 3 reactions and 3 genes.
The model file names no subsystems; reactions are grouped by the subsystem or pathway that their identifiers have in BiGG, VMH, KEGG or MetaCyc, so a group may be only a fragment of its pathway.

- 5-amino-1-(5-phospho-D-ribosyl)imidazole + 2 H+ → 4-Amino-5-hydroxymethyl-2-methylpyrimidine + Glycolaldehyde + Phosphate in the cytosol. 4 amino 5 hydroxymethyl 2 methylpyrimidine synthetase, encoded by k141_170_161. MetaNetX MNXR95632.
- L-Cysteine + 1-deoxy-D-xylulose + Oxidized ferredoxin + L-Tyrosine → 4-Hydroxy-benzyl alcohol + 4-Methyl-5-(2-hydroxyethyl)-thiazole + CO2 + Reduced ferredoxin + H2O + 2 H+ + Ammonium + Pyruvate in the cytosol. Thiazole synthesis from xylulose, encoded by k141_170_160. MetaNetX MNXR104863.
- ATP + Thiamin → AMP + H+ + Thiamine diphosphate in the cytosol. Thiamine diphosphokinase (EC 2.7.6.2), encoded by k141_475_12. MetaNetX MNXR138867.

Subsystem: Thiamine metabolism